One subsystem of Path2Models BMID000000141414, a genome-scale metabolic model of Legionella pneumophila serogroup 1 (strain 2300/99 Alcoy): 1 reaction.
The model assigns no subsystems; reactions are grouped by the KEGG pathway of their KEGG reaction, so a group may be only a fragment of its pathway. Arrows are two-way because the pipeline did not curate directions.

1. 2-trans,6-trans-farnesol:NADP+ 1-oxidoreductase, EC 1.1.1.216
   H(+) + (2E,6E)-farnesal + NADPH ⇌ (2E,6E)-farnesol + NADP(+)  (intracellular)

Subsystem: Sesquiterpenoid and triterpenoid biosynthesis